Ubiquinone and other terpenoid-quinone biosynthesis in Bacteroides intestinalis
Subsystem of 329854.0 (lanl/friendlyNets), a genome-scale metabolic model of Bacteroides intestinalis. It holds 11 reactions and 7 genes.
The model file names no subsystems; reactions are grouped by the subsystem or pathway that their identifiers have in BiGG, VMH, KEGG or MetaCyc, so a group may be only a fragment of its pathway.

reaction | equation | compartment | EC | gene rule | PMID
rxn00527_c0: L-Tyrosine:2-oxoglutarate aminotransferase | 2-Oxoglutarate + L-Tyrosine <-> L-Glutamate + p-hydroxyphenylpyruvate | cytosol | 2.6.1.1, 2.6.1.5, 2.6.1.57 | UCB40043.1 or UCB40043.1 or UCB39038.1 or UCB40043.1 or UCB40186.1 or UCB39468.1 or UCB37878.1 | -
rxn00966_c0: chorismate pyruvate-lyase (4-hydroxybenzoate-forming) | Chorismate -> 4-Hydroxybenzoate + Pyruvate | cytosol | 4.1.3.40 | - | -
rxn03893_c0: all-trans-octaprenyl-diphosphate:4-hydroxybenzoate 3-octaprenyltransferase | 4-Hydroxybenzoate + Farnesylfarnesylgeraniol -> 3-Octaprenyl-4-hydroxybenzoate + PPi + H+ | cytosol | 2.5.1.-, 2.5.1.39 | - | -
rxn01258_c0: Chorismate hydroxymutase | Chorismate -> Isochorismate | cytosol | 5.4.4.2, 5.4.99.6 | - | -
rxn11702_c0: 2-succinyl-5-enolpyruvyl-6-hydroxy-3-cyclohexene-1-carboxylate synthase | Isochorismate + 2-Oxoglutarate + H+ -> 2-Succinyl-5-enolpyruvyl-6-hydroxy-3-cyclohexene-1-carboxylate + CO2 | cytosol | 2.2.1.9 | UCB38606.1 | -
rxn11703_c0: 2-succinyl-6-hydroxy-2,4-cyclohexadiene-1-carboxylate synthase | 2-Succinyl-5-enolpyruvyl-6-hydroxy-3-cyclohexene-1-carboxylate -> SHCHC + Pyruvate | cytosol | 4.2.99.20 | - | -
rxn02832_c0: (1R,6R)-6-hydroxy-2-succinylcyclohexa-2,4-diene-1-carboxylate hydrolyase (2-succinylbenzoate-forming) | SHCHC -> H2O + Succinylbenzoate | cytosol | 4.2.1.113 | - | -
rxn02831_c0: O-Succinylbenzoate:CoA ligase (AMP-forming) | Succinylbenzoate + ATP + CoA -> PPi + AMP + H+ + Succinylbenzoyl-CoA | cytosol | 6.2.1.26 | - | -
rxn03396_c0: rxn03396 | 2-Octaprenyl-6-methoxyphenol + NADPH + O2 -> H2O + NADP + H+ + 2-Octaprenyl-6-methoxy-1,4-benzoquinone | cytosol | 1.14.13.- | - | -
rxn03397_c0 | 2-Octaprenyl-6-methoxy-1,4-benzoquinone + S-Adenosyl-L-methionine -> 2-Octaprenyl-3-methyl-6-methoxy-1,4-benzoquinone + S-Adenosyl-homocysteine + H+ | cytosol | 2.1.1.201 | UCB41733.1 | -
rxn04139_c0: 2-Octaprenyl-3-methyl-6-methoxy-1,4-benzoquinone ,NADPH2:oxygen oxidoreductase | NADPH + O2 + H+ + 2-Octaprenyl-3-methyl-6-methoxy-1,4-benzoquinone -> 2-Octaprenyl-3-methyl-5-hydroxy-6-methoxy-1,4-benzoquinone + H2O + NADP | cytosol | 1.14.13.- | - | -